Reactions with no subsystem in an organism or community that the file does not name (part 1 of 2)
Subsystem of filtered-Reactions.tbl (DriesClose/Validation-PaRMMoSaHN), a genome-scale metabolic model of an organism or community that the file does not name. It holds 219 reactions and 106 genes.

- Phosphoenolpyruvate [cytosol] + TRHL [extracellular space] => Pyruvate [cytosol] + Trehalose 6-phosphate [cytosol]. trehalose transport via PEP:Pyr PTS, encoded by KMAKEL_07795 or KMAKEL_18645.
- H+ [extracellular space] + Pyruvate [extracellular space] <=> Pyruvate [cytosol] + H+ [cytosol]. pyruvate reversible transport via proton symport, encoded by KMAKEL_12145.
- Phosphoenolpyruvate [cytosol] + L-Ascorbate [extracellular space] <=> Pyruvate [cytosol] + L-Ascorbate 6-phosphate [cytosol]. L-ascorbate transport via PEP:Pyr PTS (periplasm), encoded by KMAKEL_12090.
- H2O [cytosol] + ATP [cytosol] + L-Glutamate [extracellular space] => H+ [cytosol] + ADP [cytosol] + Phosphate [cytosol] + L-Glutamate [cytosol]. ATP phosphohydrolase (polar-amino-acid-importing) (EC 3.6.3.21), encoded by KMAKEL_11285 or KMAKEL_12725.
- L-Glutamate [extracellular space] + H+ [extracellular space] <=> H+ [cytosol] + L-Glutamate [cytosol]. GLUt2, encoded by KMAKEL_07130 or KMAKEL_10665.
- L-Glutamate [extracellular space] + Na+ [extracellular space] <=> L-Glutamate [cytosol] + Na+ [cytosol]. Na+/glutamate symport, encoded by KMAKEL_07130 or KMAKEL_10665.
- 36.5027 H2O + 0.0051655 TPP + 0.0051655 Riboflavin + 41.3099 ATP + 0.0051655 NAD + 0.302882 L-Glutamate + 0.302882 L-Glutamine + 0.0051655 NADP + 0.0434227 UTP + 0.0051655 FAD + 0.131708 L-Methionine + 0.0051655 S-Adenosyl-L-methionine + 0.0051655 CoA + 0.25153 L-Serine + 0.065235 GTP + 0.172124 L-Aspartate + 0.310489 L-Alanine + 0.37563 L-Lysine + 0.172124 L-Asparagine + 0.00729445 Sulfate + 0.224427 L-Arginine + 0.0401912 CTP + 0.063239 L-Tryptophan + 0.204457 L-Phenylalanine + 0.128855 L-Tyrosine + 0.0660919 L-Cysteine + 0.475006 Glycine + 0.0051655 Tetrahydrofolate + 0.216819 L-Threonine + 0.403208 L-Leucine + 0.0142772 dATP + 0.0051655 Putrescine + 0.0950963 L-Histidine + 0.357086 L-Valine + 0.186864 L-Proline + 0.0051655 10-Formyltetrahydrofolate + 0.0277901 dGTP + 0.0051655 Spermidine + 0.0142772 TTP + 0.313818 L-Isoleucine + 0.0277901 dCTP + 0.0051655 Calomide + 0.00189232 Bactoprenyl diphosphate + 0.00729445 Co2+ + 0.0051655 Heme + 0.00729445 Mn2+ + 0.00729445 Zn2+ + 0.00729445 fe3 + 0.0051655 ACP + 0.00729445 Ca2+ + 0.00729445 Cu2+ + 0.00729445 Fe2+ + 0.00729445 K+ + 0.0051655 GSH + 0.00729445 Cl- + 0.00729445 Mg + 0.00868943 phosphatidylethanolamine dioctadecanoyl + 0.00868943 Diisoheptadecanoylphosphatidylethanolamine + 0.00868943 Dianteisoheptadecanoylphosphatidylethanolamine + 0.0051655 5-Methyltetrahydrofolate + 0.0051655 Pyridoxal phosphate + 0.0051655 Siroheme + 0.00868943 Phosphatidylglycerol dioctadecanoyl + 0.00868943 Stearoylcardiolipin (B. subtilis) + 0.00868943 Diisoheptadecanoylphosphatidylglycerol + 0.00868943 Isoheptadecanoylcardiolipin (B. subtilis) + 0.00868943 Dianteisoheptadecanoylphosphatidylglycerol + 0.00868943 Anteisoheptadecanoylcardiolipin (B. subtilis) + 0.00189232 tcam + 0.00189232 Peptidoglycan polymer (n subunits) + 0.00189232 glycerol teichoic acid (n=45), linked, unsubstituted + 0.00189232 glycerol teichoic acid (n=45), linked, D-ala substituted + 0.00189232 glycerol teichoic acid (n=45), linked, glucose substituted + 0.00189232 Stearoyllipoteichoic acid (n=24), linked, unsubstituted + 0.00189232 Isoheptadecanoyllipoteichoic acid (n=24), linked, unsubstituted + 0.00189232 Anteisoheptadecanoyllipoteichoic acid (n=24), linked, unsubstituted + 0.00189232 Stearoyllipoteichoic acid (n=24), linked, glucose substituted + 0.00189232 Isoheptadecanoyllipoteichoic acid (n=24), linked, glucose substituted + 0.00189232 Anteisoheptadecanoyllipoteichoic acid (n=24), linked, glucose substituted + 0.00189232 Stearoyllipoteichoic acid (n=24), linked, N-acetyl-D-glucosamine + 0.00189232 Isoheptadecanoyllipoteichoic acid (n=24), linked, N-acetyl-D-glucosamine + 0.00189232 Anteisoheptadecanoyllipoteichoic acid (n=24), linked, N-acetyl-D-glucosamine + 0.00189232 Stearoyllipoteichoic acid (n=24), linked, D-alanine substituted + 0.00189232 Isoheptadecanoyllipoteichoic acid (n=24), linked, D-alanine substituted + 0.00189232 Anteisoheptadecanoyllipoteichoic acid (n=24), linked, D-alanine substituted => 41.257 H+ + 41.257 ADP + 41.2497 Phosphate + 0.285899 PPi + 0.0051655 Dimethylbenzimidazole + 0.0051655 apo-ACP + 0.0051655 Cobinamide + 0.00756929 Peptidoglycan polymer (n-1 subunits) + Biomass in the cytosol. Bacterial Gram-positive biomass reaction, no gene assigned.
- H2O [cytosol] + ATP [cytosol] + D-Glucose [extracellular space] => H+ [cytosol] + D-Glucose [cytosol] + ADP [cytosol] + Phosphate [cytosol]. D-Glucose-ABC transport (EC 7.5.2.-), encoded by KMAKEL_02360 or KMAKEL_05075 or KMAKEL_13095.
- H2O [cytosol] + ATP [cytosol] + L-Aspartate [extracellular space] => H+ [cytosol] + ADP [cytosol] + Phosphate [cytosol] + L-Aspartate [cytosol]. ATP phosphohydrolase (polar-amino-acid-importing) (EC 3.6.3.21), encoded by KMAKEL_11285 or KMAKEL_12725.
- L-Aspartate [extracellular space] + H+ [extracellular space] <=> H+ [cytosol] + L-Aspartate [cytosol]. Aspartate-H+ symport, encoded by KMAKEL_07130 or KMAKEL_10715.
- H2O [cytosol] + ATP [cytosol] + Sulfate [extracellular space] => H+ [cytosol] + ADP [cytosol] + Phosphate [cytosol] + Sulfate [cytosol]. sulfate-transporting ATPase (EC 3.6.3.25), encoded by KMAKEL_10770 or KMAKEL_10775 or KMAKEL_18135.
- Sulfate [extracellular space] + 2 H+ [extracellular space] <=> 2 H+ [cytosol] + Sulfate [cytosol]. sulfate transport in via proton symport (EC 2.A.53.-.-), encoded by KMAKEL_18360.
- Sulfate [extracellular space] + 2 Na+ [extracellular space] <=> Sulfate [cytosol] + 2 Na+ [cytosol]. sulfate transport via sodium symport, encoded by KMAKEL_18360.
- H2O [cytosol] + ATP [cytosol] + Urea [extracellular space] => H+ [cytosol] + ADP [cytosol] + Phosphate [cytosol] + Urea [cytosol]. Urea-ABC transport, no gene assigned.
- Urea [extracellular space] <=> Urea [cytosol]. Urea transport via facilitate diffusion, no gene assigned.
- H2O [cytosol] + ATP [cytosol] + Choline [extracellular space] => H+ [cytosol] + ADP [cytosol] + Phosphate [cytosol] + Choline [cytosol]. choline transport via ABC system, encoded by KMAKEL_05075 or KMAKEL_10785 or KMAKEL_13145.
- H2O [cytosol] + ATP [cytosol] + L-Leucine [extracellular space] => H+ [cytosol] + ADP [cytosol] + Phosphate [cytosol] + L-Leucine [cytosol]. nonpolar-amino-acid-transporting ATPase (EC 3.6.3.22), encoded by KMAKEL_12990.
- H2O [cytosol] + ATP [cytosol] + Galactose [extracellular space] => H+ [cytosol] + ADP [cytosol] + Phosphate [cytosol] + Galactose [cytosol]. D-galactose transport via ABC system, encoded by KMAKEL_05075 or KMAKEL_13095.
- H2O [cytosol] + ATP [cytosol] + Putrescine [extracellular space] => H+ [cytosol] + ADP [cytosol] + Phosphate [cytosol] + Putrescine [cytosol]. putrescine transport via ABC system (EC 3.6.3.31), encoded by KMAKEL_18135 or KMAKEL_18150.
- H2O [cytosol] + ATP [cytosol] + L-Histidine [extracellular space] => H+ [cytosol] + ADP [cytosol] + Phosphate [cytosol] + L-Histidine [cytosol]. ATP phosphohydrolase (polar-amino-acid-importing) (EC 3.6.3.21), encoded by KMAKEL_11280 or KMAKEL_11285 or KMAKEL_12725 or KMAKEL_12990 or KMAKEL_14795 or KMAKEL_18135.
- H2O [cytosol] + ATP [cytosol] + L-Proline [extracellular space] => H+ [cytosol] + ADP [cytosol] + Phosphate [cytosol] + L-Proline [cytosol]. nonpolar-amino-acid-transporting ATPase (EC 3.6.3.22), encoded by KMAKEL_11285 or KMAKEL_11800 or KMAKEL_12725 or KMAKEL_12990 or KMAKEL_18135 or KMAKEL_18150.
- L-Proline [extracellular space] + Na+ [extracellular space] <=> L-Proline [cytosol] + Na+ [cytosol]. Na+/Proline-L symporter, encoded by KMAKEL_01485.
- L-Proline [extracellular space] + H+ [extracellular space] <=> H+ [cytosol] + L-Proline [cytosol]. L-proline transport in via proton symport, encoded by KMAKEL_01485.
- H+ [extracellular space] + L-Proline [periplasm] <=> H+ [cytosol] + L-Proline [cytosol]. transport of l-proline [extraorganism-cytosol](secondary symport), encoded by KMAKEL_01485.
- H2O [cytosol] + ATP [cytosol] + Xylose [extracellular space] => H+ [cytosol] + ADP [cytosol] + Phosphate [cytosol] + Xylose [cytosol]. D-xylose transport via ABC system, encoded by KMAKEL_02360 or KMAKEL_05075 or KMAKEL_11460 or KMAKEL_13095 or KMAKEL_18135.
- Xylose [extracellular space] + H+ [extracellular space] <=> H+ [cytosol] + Xylose [cytosol]. D-xylose transport in via proton symport, encoded by KMAKEL_12000.
- H2O [cytosol] + ATP [cytosol] + L-Valine [extracellular space] => H+ [cytosol] + ADP [cytosol] + Phosphate [cytosol] + L-Valine [cytosol]. nonpolar-amino-acid-transporting ATPase (EC 3.6.3.22), encoded by KMAKEL_11285 or KMAKEL_12725 or KMAKEL_12990.
- H2O [cytosol] + ATP [cytosol] + Nitrate [extracellular space] => H+ [cytosol] + ADP [cytosol] + Phosphate [cytosol] + Nitrate [cytosol]. nitrate-transporting ATPase (EC 3.6.3.26, 7.3.2.e), encoded by KMAKEL_05450 or KMAKEL_08470.
- H2O [cytosol] + ATP [cytosol] + Taurine [extracellular space] => H+ [cytosol] + ADP [cytosol] + Phosphate [cytosol] + Taurine [cytosol]. ATP phosphohydrolase (taurine-importing) (EC 3.6.3.36, 3.A.1.17.-), encoded by KMAKEL_08470.
- Taurine [extracellular space] + H+ [extracellular space] <=> H+ [cytosol] + Taurine [cytosol]. Taurine transport via proton symport, encoded by KMAKEL_10620.
- H2O [cytosol] + ATP [cytosol] + L-Arabinose [extracellular space] => H+ [cytosol] + ADP [cytosol] + Phosphate [cytosol] + L-Arabinose [cytosol]. L-arabinose transport via ABC system, encoded by KMAKEL_05075 or KMAKEL_11460 or KMAKEL_13095 or KMAKEL_18135.
- H2O [cytosol] + ATP [cytosol] + Spermidine [extracellular space] => H+ [cytosol] + ADP [cytosol] + Phosphate [cytosol] + Spermidine [cytosol]. spermidine transport via ABC system (EC 3.6.3.31), encoded by KMAKEL_18135 or KMAKEL_18150.
- H2O [cytosol] + ATP [cytosol] + H2S2O3 [extracellular space] => H+ [cytosol] + ADP [cytosol] + Phosphate [cytosol] + H2S2O3 [cytosol]. thiosulfate transport via ABC system (EC 3.6.3.25, 7.3.2.d), encoded by KMAKEL_10770 or KMAKEL_10775.
- H2O [cytosol] + ATP [cytosol] + Thiamin [extracellular space] => H+ [cytosol] + ADP [cytosol] + Phosphate [cytosol] + Thiamin [cytosol]. thiamine transport via ABC system (EC 7.6.2.p), encoded by KMAKEL_00370 or KMAKEL_02205 or KMAKEL_08470 or KMAKEL_18135.
- Thiamin [extracellular space] + H+ [extracellular space] <=> H+ [cytosol] + Thiamin [cytosol]. Thiamine transporter, encoded by KMAKEL_15260.
- H2O [cytosol] + ATP [cytosol] + L-Isoleucine [extracellular space] => H+ [cytosol] + ADP [cytosol] + Phosphate [cytosol] + L-Isoleucine [cytosol]. nonpolar-amino-acid-transporting ATPase (EC 3.6.3.22), encoded by KMAKEL_12990.
- H2O [cytosol] + ATP [cytosol] + BET [extracellular space] => H+ [cytosol] + ADP [cytosol] + Phosphate [cytosol] + BET [cytosol]. Glycine betaine transport via ABC system (EC 3.A.1.12.-), encoded by KMAKEL_10785 or KMAKEL_11800 or KMAKEL_18135 or KMAKEL_18150.
- H2O [cytosol] + ATP [cytosol] + Vitamin B12 [extracellular space] => H+ [cytosol] + ADP [cytosol] + Phosphate [cytosol] + Vitamin B12 [cytosol]. Vitamin ABC transport, encoded by KMAKEL_04605.
- H2O [cytosol] + ATP [cytosol] + fe3 [extracellular space] => H+ [cytosol] + ADP [cytosol] + Phosphate [cytosol] + fe3 [cytosol]. ATP phosphohydrolase (ferric-ion-transporting) (EC 3.6.3.30, 7.2.2.e), encoded by KMAKEL_03635 or KMAKEL_04600 or KMAKEL_04605 or KMAKEL_06105 or KMAKEL_10785 or KMAKEL_12395 or KMAKEL_13390 or KMAKEL_14280 or KMAKEL_16890 or KMAKEL_18150 or KMAKEL_20490 or KMAKEL_20540 or KMAKEL_20545.
- H+ [extracellular space] + Cytidine [extracellular space] <=> H+ [cytosol] + Cytidine [cytosol]. Transport of cytidine, extracellular, encoded by KMAKEL_03555.
- Cytidine [extracellular space] + Na+ [extracellular space] <=> Cytidine [cytosol] + Na+ [cytosol]. cytidine transport in via sodium symport, encoded by KMAKEL_03555.
- H+ [extracellular space] + XAN [extracellular space] <=> H+ [cytosol] + XAN [cytosol]. Xanthine ion-coupled transport (EC 2.A.40.-.-), encoded by KMAKEL_03645 or KMAKEL_05620.
- H+ [extracellular space] + XAN [periplasm] <=> H+ [cytosol] + XAN [cytosol]. transport of xanthine [extraorganism-cytosol](secondary symport), encoded by KMAKEL_03645 or KMAKEL_05620.
- H+ [extracellular space] + Guanosine [extracellular space] <=> H+ [cytosol] + Guanosine [cytosol]. Guanosine ion-coupled transport, encoded by KMAKEL_05620.
- H+ [extracellular space] + Guanosine [periplasm] <=> H+ [cytosol] + Guanosine [cytosol]. transport of guanosine [extraorganism-cytosol](secondary symport), encoded by KMAKEL_05620.
- L-Malate [extracellular space] + 2 Na+ [extracellular space] <=> L-Malate [cytosol] + 2 Na+ [cytosol]. Na+/malate symporter, encoded by KMAKEL_01410 or KMAKEL_07130 or KMAKEL_10665 or KMAKEL_10715.
- 2 H+ [extracellular space] + L-Malate [extracellular space] <=> 2 H+ [cytosol] + L-Malate [cytosol]. Maltose permease MAL31 (EC 2.A.56.-.-), encoded by KMAKEL_01410 or KMAKEL_07130 or KMAKEL_10665 or KMAKEL_10715.
- H+ [extracellular space] + L-Malate [periplasm] <=> H+ [cytosol] + L-Malate [cytosol]. transport of malate [extraorganism-cytosol](secondary symport) TDT family, encoded by KMAKEL_01410 or KMAKEL_07130 or KMAKEL_10665 or KMAKEL_10715.
- Phosphate [extracellular space] + 2 Na+ [extracellular space] <=> Phosphate [cytosol] + 2 Na+ [cytosol]. phosphate Na+ symporter, no gene assigned.
- 3 H+ [extracellular space] + Citrate [extracellular space] <=> 3 H+ [cytosol] + Citrate [cytosol]. Transport of citrate, extracellular (EC 2.A.1.6.-), encoded by KMAKEL_00460 or KMAKEL_15260.
- H+ [extracellular space] + Citrate [periplasm] <=> H+ [cytosol] + Citrate [cytosol]. transport of citrate [extraorganism-cytosol](secondary symport), encoded by KMAKEL_00460 or KMAKEL_15260.
- Na+ [extracellular space] + L-Alanine [extracellular space] <=> L-Alanine [cytosol] + Na+ [cytosol]. Alanine-Sodium symporter, encoded by KMAKEL_02270 or KMAKEL_17855.
- H+ [extracellular space] + L-Alanine [extracellular space] <=> H+ [cytosol] + L-Alanine [cytosol]. L-alanine transport in via proton symport, encoded by KMAKEL_02270 or KMAKEL_17855.
- H2O [cytosol] + ATP [cytosol] + BIOT [extracellular space] => H+ [cytosol] + ADP [cytosol] + Phosphate [cytosol] + BIOT [cytosol]. Biotin ABC transporter, encoded by KMAKEL_04815.
- Phosphoenolpyruvate [cytosol] + D-Glucose [extracellular space] => Pyruvate [cytosol] + D-glucose-6-phosphate [cytosol]. D-glucose transport via PEP:Pyr PTS, encoded by KMAKEL_18645.
- Phosphate [extracellular space] + 2 H+ [extracellular space] <=> 2 H+ [cytosol] + Phosphate [cytosol]. Inorganic phosphate transporter (EC 2.A.20.-.-), no gene assigned.
- H+ [extracellular space] + Inosine [extracellular space] <=> H+ [cytosol] + Inosine [cytosol]. INSt2r, encoded by KMAKEL_11460.
- H+ [extracellular space] + Inosine [periplasm] <=> H+ [cytosol] + Inosine [cytosol]. transport of inosine [extraorganism-cytosol](secondary symport), encoded by KMAKEL_11460.
- H+ [extracellular space] + Adenosine [extracellular space] <=> H+ [cytosol] + Adenosine [cytosol]. ADNt2r, encoded by KMAKEL_11460.
- H+ [extracellular space] + Adenosine [periplasm] <=> H+ [cytosol] + Adenosine [cytosol]. transport of adenosine [extraorganism-cytosol](secondary symport), encoded by KMAKEL_11460.
- NH3 [extracellular space] <=> NH3 [cytosol]. Ammonia transport via diffusion, encoded by KMAKEL_01195.
- H+ [extracellular space] + Acetate [extracellular space] <=> H+ [cytosol] + Acetate [cytosol]. acetate reversible transport via proton symport (EC 2.A.1.13.-), encoded by KMAKEL_07130 or KMAKEL_10665.
- Na+ [extracellular space] + Acetate [extracellular space] <=> Acetate [cytosol] + Na+ [cytosol]. Na+/Acetate symport (periplasm), encoded by KMAKEL_07130 or KMAKEL_10665.
- Phosphoenolpyruvate [cytosol] + CELB [extracellular space] => Pyruvate [cytosol] + cellobiose 6-phoshate [cytosol]. cellobiose transport via PEP:Pyr PTS, encoded by KMAKEL_00045 or KMAKEL_11105.
- Phosphoenolpyruvate [cytosol] + D-Fructose [extracellular space] => Pyruvate [cytosol] + D-fructose-1-phosphate [cytosol]. D-fructose transport via PEP:Pyr PTS, encoded by KMAKEL_07795 or KMAKEL_17355 or KMAKEL_17865.
- Phosphoenolpyruvate [cytosol] + GLUM [extracellular space] => Pyruvate [cytosol] + D-Glucosamine phosphate [cytosol]. D-glucosamine transport via PEP:Pyr PTS, encoded by KMAKEL_00045 or KMAKEL_07795 or KMAKEL_18645.
- H+ [extracellular space] + GLCN [extracellular space] <=> H+ [cytosol] + GLCN [cytosol]. D-gluconate transport via proton symport, reversible, encoded by KMAKEL_10620.
- Glycine [extracellular space] + H+ [extracellular space] <=> H+ [cytosol] + Glycine [cytosol]. glycine transport in/out via proton symport (EC 2.A.3.1.-), encoded by KMAKEL_02270 or KMAKEL_17855.
- Glycine [extracellular space] + Na+ [extracellular space] <=> Glycine [cytosol] + Na+ [cytosol]. glycine transport in via sodium symport (periplasm), encoded by KMAKEL_02270 or KMAKEL_17855.
- H+ [cytosol] + K+ [extracellular space] <=> H+ [extracellular space] + K+ [cytosol]. potassium irreversible transport via proton symporter (EC 2.A.37.-.-), encoded by KMAKEL_00665 or KMAKEL_10665 or KMAKEL_10715 or KMAKEL_15355.
- H2O [cytosol] + ATP [cytosol] + LACT [extracellular space] => H+ [cytosol] + ADP [cytosol] + Phosphate [cytosol] + LACT [cytosol]. ATP phosphohydrolase (disaccharide-importing) (EC 3.6.3.18), encoded by KMAKEL_05075.
- Phosphoenolpyruvate [cytosol] + Maltose [extracellular space] => Pyruvate [cytosol] + maltose-6-phosphate [cytosol]. maltose transport via PEP:Pyr PTS, encoded by KMAKEL_18645.
- Phosphoenolpyruvate [cytosol] + D-Mannose [extracellular space] => Pyruvate [cytosol] + D-mannose-6-phosphate [cytosol]. D-mannose transport via PEP:Pyr PTS, encoded by KMAKEL_07795.
- Phosphoenolpyruvate [cytosol] + D-Mannitol [extracellular space] => Pyruvate [cytosol] + D-mannitol-1-phosphate [cytosol]. mannitol transport via PEP:Pyr PTS, encoded by KMAKEL_17865.
- H2O [cytosol] + ATP [cytosol] + Na+ [cytosol] => H+ [cytosol] + ADP [cytosol] + Phosphate [cytosol] + Na+ [extracellular space]. Na(+)-transporting ATPase (EC 3.6.3.7, 7.2.2.1, 7.2.2.3), encoded by KMAKEL_06600 or KMAKEL_08975 or KMAKEL_09005 or KMAKEL_10770 or KMAKEL_11590 or KMAKEL_15690 or KMAKEL_16040 or KMAKEL_18135 or KMAKEL_21525 or KMAKEL_21530.
- H+ [extracellular space] + Propionate [extracellular space] <=> H+ [cytosol] + Propionate [cytosol]. propionate transp or t in via proton symp or t (EC 2.A.20.-.-), encoded by KMAKEL_11900.
- Na+ [extracellular space] + Propionate [extracellular space] <=> Na+ [cytosol] + Propionate [cytosol]. Na+/Propionate symporter (periplasm), encoded by KMAKEL_11900.
- H+ [extracellular space] + L-Rhamnose [extracellular space] <=> H+ [cytosol] + L-Rhamnose [cytosol]. L-rhamnose transport via proton symport, encoded by KMAKEL_11810.
- Phosphoenolpyruvate [cytosol] + Salicin [extracellular space] => Pyruvate [cytosol] + Salicin-6P [cytosol]. salicin transport via PEP:Pyr PTS, encoded by KMAKEL_11105.
- Phosphoenolpyruvate [cytosol] + Sucrose [extracellular space] => Pyruvate [cytosol] + 6-Phosphosucrose [cytosol]. sucrose transport via PEP:Pyr PTS, encoded by KMAKEL_07795.
- H+ [extracellular space] + L-Tryptophan [extracellular space] <=> H+ [cytosol] + L-Tryptophan [cytosol]. L-tryptophan transport in via proton symport (EC 2.A.3.1.-), encoded by KMAKEL_01965.
- H+ [extracellular space] + Xanthosine [extracellular space] <=> H+ [cytosol] + Xanthosine [cytosol]. Xanthosine transport via proton symport, encoded by KMAKEL_11460.
- H+ [extracellular space] + Butyrate [extracellular space] <=> H+ [cytosol] + Butyrate [cytosol]. Butyrate transport via proton symport, reversible, encoded by KMAKEL_11900.
- H+ [extracellular space] + L-Fucose [extracellular space] <=> H+ [cytosol] + L-Fucose [cytosol]. L-fucose transport via proton symport, encoded by KMAKEL_13095.
- H2O [cytosol] + ATP [cytosol] + L-Alanine [extracellular space] => H+ [cytosol] + ADP [cytosol] + Phosphate [cytosol] + L-Alanine [cytosol]. L-alanine transport via ABC system (periplasm) (EC 3.6.3.22), encoded by KMAKEL_10575 or KMAKEL_11285 or KMAKEL_11810 or KMAKEL_12725 or KMAKEL_12990.
- H+ [cytosol] + 2 Cl- [extracellular space] <=> H+ [extracellular space] + 2 Cl- [cytosol]. Chloride/proton antiport, encoded by KMAKEL_00460 or KMAKEL_00750 or KMAKEL_12005 or KMAKEL_15260 or KMAKEL_18360.
- H+ [extracellular space] + Cyanate [extracellular space] <=> H+ [cytosol] + Cyanate [cytosol]. Cyanate transport via proton symport (periplasm), encoded by KMAKEL_08470.
- H+ [extracellular space] + Deoxyguanosine [extracellular space] <=> H+ [cytosol] + Deoxyguanosine [cytosol]. deoxyguanosine transport in via proton symport (periplasm), encoded by KMAKEL_11460.
- Phosphoenolpyruvate [cytosol] + D-Fructose [extracellular space] => Pyruvate [cytosol] + D-fructose-6-phosphate [cytosol]. Fructose transport via PEP:Pyr PTS (f6p generating) (periplasm), encoded by KMAKEL_07795 or KMAKEL_17355 or KMAKEL_17865.
- H+ [extracellular space] + D-Galactonate [extracellular space] <=> H+ [cytosol] + D-Galactonate [cytosol]. D-galactonate transport via proton symport (periplasm), encoded by KMAKEL_10620.
- H2O [cytosol] + ATP [cytosol] + Hg2+ [cytosol] => H+ [cytosol] + ADP [cytosol] + Phosphate [cytosol] + Hg2+ [extracellular space]. Mercury (Hg+2) ABC transporter (periplasm), encoded by KMAKEL_16875.
- H2O [cytosol] + ATP [cytosol] + K+ [extracellular space] => H+ [cytosol] + ADP [cytosol] + Phosphate [cytosol] + K+ [cytosol]. K(+)-importing ATPase (EC 3.6.3.10, 3.6.3.12, 7.2.2.d), encoded by KMAKEL_08975 or KMAKEL_15690 or KMAKEL_16040.
- H2O [cytosol] + ATP [cytosol] + Maltotetraose [extracellular space] => H+ [cytosol] + ADP [cytosol] + Phosphate [cytosol] + Maltotetraose [cytosol]. maltotetraose transport via ABC system (periplasm) (EC 3.6.3.18, 7.5.2.1), encoded by KMAKEL_05075.
- H2O [cytosol] + ATP [cytosol] + Mg [extracellular space] => H+ [cytosol] + ADP [cytosol] + Phosphate [cytosol] + Mg [cytosol]. Mg2+-importing ATPase (EC 3.6.3.2, 7.2.2.m), encoded by KMAKEL_16040.
- Maltose [extracellular space] + H+ [extracellular space] <=> H+ [cytosol] + Maltose [cytosol]. maltose transport in via proton symport, encoded by KMAKEL_05075 or KMAKEL_12040 or KMAKEL_13625 or KMAKEL_18135.
- H2O [cytosol] + ATP [cytosol] + Pb [cytosol] => H+ [cytosol] + ADP [cytosol] + Phosphate [cytosol] + Pb [extracellular space]. Lead (Pb+2) ABC transporter, encoded by KMAKEL_13390 or KMAKEL_16875.
- H2O [cytosol] + ATP [cytosol] + K+ [extracellular space] => ADP [cytosol] + Phosphate [cytosol] + H+ [extracellular space] + K+ [cytosol]. H+/K+ gastric/non-gastric P-ATPase and ABC ATPase, encoded by KMAKEL_08975 or KMAKEL_15690 or KMAKEL_16040.
- H2O [cytosol] + ATP [cytosol] + Na+ [cytosol] + K+ [extracellular space] => H+ [cytosol] + ADP [cytosol] + Phosphate [cytosol] + Na+ [extracellular space] + K+ [cytosol]. Na+/K+-exchanging ATPase, encoded by KMAKEL_08975 or KMAKEL_15690 or KMAKEL_16040.
- Na+ [extracellular space] + K+ [cytosol] <=> Na+ [cytosol] + K+ [extracellular space]. potassium sodium antiporter, encoded by KMAKEL_00665 or KMAKEL_10665 or KMAKEL_10715 or KMAKEL_15355.
- H2O [cytosol] + ATP [cytosol] + D-Arabinose [extracellular space] => H+ [cytosol] + ADP [cytosol] + Phosphate [cytosol] + D-Arabinose [cytosol]. L-arabinose transport via ABC system, encoded by KMAKEL_05075 or KMAKEL_11460 or KMAKEL_13095 or KMAKEL_18135.